# Tyrosine metabolism - Allobosea sp. RAC05
KEGG pathway bos00350
Organism: Allobosea sp. RAC05 (Prokaryotes > Bacteria > Alphaproteobacteria > Allobosea)
The steps and any description are KEGG's general ones. This genome's genes are matched to them by orthology.
Class: Metabolism > Amino acid metabolism

## Reactions
  L-Tyrosine <=> 3-(4-Hydroxyphenyl)pyruvate. L-Tyrosine + 2-Oxoglutarate <=> 3-(4-Hydroxyphenyl)pyruvate + L-Glutamate (R00734, EC 2.6.1.1, 2.6.1.9). Catalysed by aspartate aminotransferase: BSY19_3696; histidinol-phosphate aminotransferase: hisC (BSY19_1382).
  4-Fumarylacetoacetate => Acetoacetate + Fumarate. Acetoacetate + Fumarate <=> 4-Fumarylacetoacetate + H2O (R01364, EC 3.7.1.2). Catalysed by fumarylacetoacetate (FAA) hydrolase: BSY19_1980.
  3-Fumarylpyruvate => Pyruvate + Fumarate. 3-Fumarylpyruvate + H2O <=> Fumarate + Pyruvate (R01085, EC 3.7.1.20). Catalysed by fumarylpyruvate hydrolase: BSY19_525.
  2,4-Dihydroxyhept-2-enedioate => Succinate semialdehyde. Succinate semialdehyde + Pyruvate <=> 2,4-Dihydroxyhept-2-enedioate (R01647, EC 4.1.2.52). Catalysed by 4-hydroxy-2-oxoheptanedioate aldolase: BSY19_968, BSY19_229.
  Succinate semialdehyde => Succinate. Succinate semialdehyde + NAD+ + H2O <=> Succinate + NADH + H+ (R00713, EC 1.2.1.16). Catalysed by succinate-semialdehyde dehydrogenase / glutarate-semialdehyde dehydrogenase: BSY19_1960.
  Succinate semialdehyde => Succinate. Succinate semialdehyde + NADP+ + H2O <=> Succinate + NADPH + H+ (R00714, EC 1.2.1.16, 1.2.1.79). Catalysed by succinate-semialdehyde dehydrogenase / glutarate-semialdehyde dehydrogenase: BSY19_1960.
  (R)-3-(4-Hydroxyphenyl)lactate <=> 3-(4-Hydroxyphenyl)pyruvate. (R)-3-(4-Hydroxyphenyl)lactate + NAD+ <=> 3-(4-Hydroxyphenyl)pyruvate + NADH + H+ (R03337, EC 1.1.1.237). Catalysed by hydroxycarboxylate dehydrogenase B: BSY19_2656.
  (R)-3-(4-Hydroxyphenyl)lactate <=> 3-(4-Hydroxyphenyl)pyruvate. (R)-3-(4-Hydroxyphenyl)lactate + NADP+ <=> 3-(4-Hydroxyphenyl)pyruvate + NADPH + H+ (R03339, EC 1.1.1.237). Catalysed by hydroxycarboxylate dehydrogenase B: BSY19_2656.
  3,4-Dihydroxyphenylethyleneglycol <=> 3,4-Dihydroxymandelaldehyde. 3,4-Dihydroxyphenylethyleneglycol + NAD+ <=> 3,4-Dihydroxymandelaldehyde + NADH + H+ (R04880, EC 1.1.1.1). Catalysed by S-(hydroxymethyl)glutathione dehydrogenase / alcohol dehydrogenase: BSY19_4098, BSY19_637; alcohol dehydrogenase, propanol-preferring: BSY19_2977.
